KBase model GCF_000020685.1: Nicotinate and nicotinamide metabolism
Organism: Deinococcus deserti VCD115
12 reactions and 11 genes.
The model file names no subsystems; reactions are grouped by the subsystem or pathway that their identifiers have in BiGG, VMH, KEGG or MetaCyc, so a group may be only a fragment of its pathway.

1. Nicotinamide ribonucleotide phosphohydrolase (rxn01670_c0), EC 3.1.3.5
   H2O + Nicotinamide ribonucleotide -> Phosphate + N-Ribosylnicotinamide  (cytosol)
   Genes: DEIDE_RS07740 and DEIDE_RS16365 and DEIDE_RS15070
   KEGG R02323

2. N-Ribosylnicotinamide:orthophosphate ribosyltransferase (rxn01646_c0), EC 2.4.2.1
   Phosphate + N-Ribosylnicotinamide <-> H+ + Nicotinamide + Ribose 1-phosphate  (cytosol)
   Genes: DEIDE_RS05470
   KEGG R02294

3. Nicotinate D-ribonucleoside:orthophosphate ribosyltransferase (rxn01647_c0), EC 2.4.2.1
   Phosphate + Nicotinate D-ribonucleoside <-> H+ + Niacin + Ribose 1-phosphate  (cytosol)
   Genes: DEIDE_RS05470
   KEGG R02295

4. Nicotinate D-ribonucleotide:diphosphate phosphoribosyltransferase (rxn01265_c0), EC 2.4.2.11
   PPi + Nicotinate ribonucleotide <-> PRPP + Niacin  (cytosol)
   Genes: DEIDE_RS04655
   KEGG R01724

5. Nicotinate-nucleotide:pyrophosphate phosphoribosyltransferase (carboxylating) (rxn02402_c0), EC 2.4.2.19
   H+ + PRPP + Quinolinate -> CO2 + PPi + Nicotinate ribonucleotide  (cytosol)
   Genes: DEIDE_RS07860
   KEGG R03348

6. Nicotinate D-ribonucleotide phosphohydrolase (rxn02400_c0), EC 3.1.3.5
   H2O + Nicotinate ribonucleotide -> Phosphate + Nicotinate D-ribonucleoside  (cytosol)
   Genes: DEIDE_RS07740 and DEIDE_RS16365 and DEIDE_RS15070
   KEGG R03346

7. ATP:nicotinamide-nucleotide adenylyltransferase (rxn02155_c0), EC 2.7.7.1, 2.7.7.18
   ATP + Nicotinate ribonucleotide -> PPi + Deamido-NAD  (cytosol)
   KEGG R03005

8. deamido-NAD+:ammonia ligase (AMP-forming) (rxn00138_c0), EC 6.3.1.5, 6.3.5.1
   ATP + NH3 + Deamido-NAD -> NAD + PPi + AMP + 2 H+  (cytosol)
   Genes: DEIDE_RS08760
   KEGG R00189

9. ATP:nicotinamide-nucleotide adenylyltransferase (rxn00105_c0), EC 2.7.7.1, 2.7.7.18
   ATP + Nicotinamide ribonucleotide <-> NAD + PPi  (cytosol)
   Genes: DEIDE_RS04660 and DEIDE_RS11495
   KEGG R00137

10. L-aspartate:oxygen oxidoreductase (rxn00338_c0), EC 1.4.3.16
   O2 + L-Aspartate -> H2O2 + H+ + Iminoaspartate  (cytosol)
   Genes: DEIDE_RS07855
   KEGG R00481

11. glycerone phosphate:iminosuccinate alkyltransferase (cyclizing) (rxn02988_c0), EC 2.5.1.72
   Glycerone-phosphate + Iminoaspartate -> 2 H2O + Phosphate + Quinolinate  (cytosol)
   Genes: DEIDE_RS07865
   KEGG R04292

12. ATP:NAD+ 2'-phosphotransferase (rxn00077_c0), EC 2.7.1.23
   ATP + NAD -> NADP + ADP + H+  (cytosol)
   KEGG R00104